Cardiolipin Biosynthesis CL(18:0/16:0/22:6(4Z,7Z,10Z,13Z,16Z,19Z)/22:6(4Z,7Z,10Z,13Z,16Z,19Z)) (SMP0093436, PW094457)

Organism: Rattus norvegicus
Category: Metabolic

Description:
Cardiolipin (CL) is an important component of the inner mitochondrial membrane where it constitutes about 20% of the total lipid composition. It is essential for the optimal function of numerous enzymes that are involved in mitochondrial energy metabolism (Wikipedia). Cardiolipin biosynthesis occurs mainly in the mitochondria, but there also exists an alternative synthesis route for CDP-diacylglycerol that takes place in the endoplasmic reticulum. This second route may supplement this pathway. All membrane-localized enzymes are coloured dark green in the image. First, dihydroxyacetone phosphate (or glycerone phosphate) from glycolysis is used by the cytosolic enzyme glycerol-3-phosphate dehydrogenase [NAD(+)] to synthesize sn-glycerol 3-phosphate. Second, the mitochondrial outer membrane enzyme glycerol-3-phosphate acyltransferase esterifies an acyl-group to the sn-1 position of sn-glycerol 3-phosphate to form 1-acyl-sn-glycerol 3-phosphate (lysophosphatidic acid or LPA). Third, the enzyme 1-acyl-sn-glycerol-3-phosphate acyltransferase converts LPA into phosphatidic acid (PA or 1,2-diacyl-sn-glycerol 3-phosphate) by esterifying an acyl-group to the sn-2 position of the glycerol backbone. PA is then transferred to the inner mitochondrial membrane to continue cardiolipin synthesis. Fourth, magnesium-dependent phosphatidate cytidylyltransferase catalyzes the conversion of PA into CDP-diacylglycerol. Fifth, CDP-diacylglycerol--glycerol-3-phosphate 3-phosphatidyltransferase synthesizes phosphatidylglycerophosphate (PGP). Sixth, phosphatidylglycerophosphatase and protein-tyrosine phosphatase dephosphorylates PGP to form phosphatidylglycerol (PG). Last, cardiolipin synthase catalyzes the synthesis of cardiolipin by transferring a phosphatidyl group from a second CDP-diacylglycerol to PG. It requires a divalent metal cation cofactor.

Steps:
1. NADH + Dihydroxyacetone phosphate + Hydrogen Ion => NAD + Glycerol 3-phosphate; enzyme: Glycerol-3-phosphate dehydrogenase [NAD(+)], cytoplasmic (Gpd1l)
2. Stearoyl-CoA + Glycerol 3-phosphate => Coenzyme A + LPA(18:0/0:0); enzyme: Glycerol-3-phosphate acyltransferase 2, mitochondrial (Gpat2)
3. LPA(18:0/0:0) + Palmityl-CoA => Coenzyme A + PA(18:0/16:0); enzyme: 1-acylglycerol-3-phosphate O-acyltransferase 1
4. Transport: PA(18:0/16:0) [Mitochondrial Outer Membrane] => PA(18:0/16:0) [Mitochondrial Inner Membrane]
5. Cytidine triphosphate + PA(18:0/16:0) => Pyrophosphate + CDP-DG(18:0/16:0); enzyme: Phosphatidate cytidylyltransferase (Cds2); EC 2.7.7.41
6. CDP-DG(18:0/16:0) + Glycerol 3-phosphate => Cytidine monophosphate + PGP(18:0/16:0); enzyme: CDP-diacylglycerol--glycerol-3-phosphate 3-phosphatidyltransferase (Pgs1); EC 2.7.8.5
7. Water + PGP(18:0/16:0) => PG(18:0/16:0) + Phosphate; enzyme: Phosphatidylglycerophosphatase and protein-tyrosine phosphatase 1 (Ptpmt1)
8. PG(18:0/16:0) + CDP-DG(22:6(4Z,7Z,10Z,13Z,16Z,19Z)/22:6(4Z,7Z,10Z,13Z,16Z,19Z)) => Cytidine monophosphate + CL(18:0/16:0/22:6(4Z,7Z,10Z,13Z,16Z,19Z)/22:6(4Z,7Z,10Z,13Z,16Z,19Z)); enzyme: Cardiolipin synthase (CMP-forming) (Crls1)

Linked pathways:
Glycolysis via Dihydroxyacetone phosphate

Proteins:
Phosphatidate cytidylyltransferase (Cds2, G3V8W2); Phosphatidylglycerophosphatase and protein-tyrosine phosphatase 1 (Ptpmt1, G3V7B6); CDP-diacylglycerol--glycerol-3-phosphate 3-phosphatidyltransferase (Pgs1, D4A5W8); Cardiolipin synthase (CMP-forming) (Crls1, Q5U2V5); Glycerol-3-phosphate dehydrogenase [NAD(+)] (Gpd1l, D3ZAP9); Glycerol-3-phosphate acyltransferase 2, mitochondrial (Gpat2, D3ZI76); 1-acylglycerol-3-phosphate O-acyltransferase 1

Metabolites:
CDP-DG(18:0/16:0); CDP-DG(22:6(4Z,7Z,10Z,13Z,16Z,19Z)/22:6(4Z,7Z,10Z,13Z,16Z,19Z)); CL(18:0/16:0/22:6(4Z,7Z,10Z,13Z,16Z,19Z)/22:6(4Z,7Z,10Z,13Z,16Z,19Z)); Coenzyme A; Cytidine monophosphate; Cytidine triphosphate; Dihydroxyacetone phosphate; Glycerol 3-phosphate; Hydrogen Ion; LPA(18:0/0:0); NAD; NADH; PA(18:0/16:0); PG(18:0/16:0); PGP(18:0/16:0); Palmityl-CoA; Phosphate; Pyrophosphate; Stearoyl-CoA; Water